Populus_trichocarpa_SEED_model (dengxiao01/model_contorl): Starch and sucrose metabolism
Organism: Populus trichocarpa
10 reactions and 32 genes.
The model file names no subsystems; reactions are grouped by the subsystem or pathway that their identifiers have in BiGG, VMH, KEGG or MetaCyc, so a group may be only a fragment of its pathway.

reaction | equation | compartment | EC | gene rule | PMID
rxn01007_c0: UDP D glucuronate carboxy lyase UDP D xylose forming | H+ + UDPglucuronate → CO2 + UDP-xylose | cytosol_0 | 4.1.1.35 | Potri.016G080500.1 or Potri.009G150600.1 or Potri.004G189900.1 or Potri.002G204400.1 or Potri.006G214000.1 or Potri.014G129200.1 | -
rxn15069_d0: sucrose alpha glucohydrolase d0 | H2O + Sucrose → ALPHA-D-GLUCOSE + FRUCTOSE | stroma_0 | 3.2.1.20, 3.2.1.26, 3.2.1.48 | Potri.005G010800.1 or Potri.004G167500.1 or Potri.004G186500.1 or Potri.013G110800.1 or Potri.013G006600.1 or Potri.010G236100.1 or Potri.005G239400.1 or Potri.009G129000.1 | -
rxn15435_d0: ATP:D-fructose 6-phosphotransferase | ATP + FRUCTOSE → ADP + H+ + 6-O-phosphonato-beta-D-fructofuranose | stroma_0 | 2.7.1.1, 2.7.1.4 | Potri.017G126300.1 or Potri.015G134900.1 or Potri.019G063600.1 or Potri.017G029000.1 or Potri.012G132700.1 or Potri.007G129700.1 | -
rxn15069_m0: sucrose alpha glucohydrolase m0 | H2O + Sucrose → ALPHA-D-GLUCOSE + FRUCTOSE | mitochondria_0 | 3.2.1.20, 3.2.1.26, 3.2.1.48 | Potri.005G010800.1 or Potri.004G167500.1 or Potri.004G186500.1 or Potri.013G110800.1 or Potri.013G006600.1 or Potri.010G236100.1 or Potri.005G239400.1 or Potri.009G129000.1 | -
rxn15435_m0: ATP:D-fructose 6-phosphotransferase | ATP + FRUCTOSE → ADP + H+ + 6-O-phosphonato-beta-D-fructofuranose | mitochondria_0 | 2.7.1.1, 2.7.1.4 | Potri.018G088300.1 or Potri.009G050000.1 or Potri.001G190400.1 or Potri.001G254800.1 | -
rxn15069_n0: sucrose alpha glucohydrolase n0 | H2O + Sucrose → ALPHA-D-GLUCOSE + FRUCTOSE | nucleus_0 | 3.2.1.20, 3.2.1.26, 3.2.1.48 | Potri.005G010800.1 or Potri.004G167500.1 or Potri.004G186500.1 or Potri.013G110800.1 or Potri.013G006600.1 or Potri.010G236100.1 or Potri.005G239400.1 or Potri.009G129000.1 | -
rxn00578_c0: sucrose 6F phosphate phosphohydrolase | H2O + 6-Phosphosucrose ⇌ Phosphate + Sucrose | cytosol_0 | 3.1.3.24 | Potri.016G066100.1 or Potri.008G013300.1 | -
rxn15069_c0: sucrose alpha glucohydrolase | H2O + Sucrose → ALPHA-D-GLUCOSE + FRUCTOSE | cytosol_0 | 3.2.1.20, 3.2.1.26, 3.2.1.48 | Potri.005G010800.1 or Potri.004G167500.1 or Potri.004G186500.1 or Potri.013G110800.1 or Potri.013G006600.1 or Potri.010G236100.1 or Potri.005G239400.1 or Potri.009G129000.1 | -
rxn15435_c0: ATP:D-fructose 6-phosphotransferase | ATP + FRUCTOSE → ADP + H+ + 6-O-phosphonato-beta-D-fructofuranose | cytosol_0 | 2.7.1.1, 2.7.1.4 | Potri.017G126300.1 or Potri.015G134900.1 or Potri.019G063600.1 or Potri.017G029000.1 or Potri.012G132700.1 or Potri.007G129700.1 | -
rxn15062_c0: UDP glucose D fructose 6 phosphate 2 alpha D glucosyltransferase | UDP-glucose + 6-O-phosphonato-beta-D-fructofuranose ⇌ UDP + 6-Phosphosucrose | cytosol_0 | 2.4.1.14 | Potri.018G124700.1 or Potri.017G057800.1 or Potri.013G095500.1 or Potri.006G064300.1 or Potri.001G317600.1 or Potri.018G025100.1 | -

Genes: Potri.016G066100.1, Potri.008G013300.1, Potri.016G080500.1, Potri.009G150600.1, Potri.004G189900.1, Potri.002G204400.1, Potri.006G214000.1, Potri.014G129200.1, Potri.018G124700.1, Potri.017G057800.1, Potri.013G095500.1, Potri.006G064300.1, Potri.001G317600.1, Potri.018G025100.1, Potri.005G010800.1, Potri.004G167500.1, Potri.004G186500.1, Potri.013G110800.1, Potri.013G006600.1, Potri.010G236100.1, Potri.005G239400.1, Potri.009G129000.1, Potri.017G126300.1, Potri.015G134900.1, Potri.019G063600.1, Potri.017G029000.1, Potri.012G132700.1, Potri.007G129700.1, Potri.018G088300.1, Potri.009G050000.1, Potri.001G190400.1, Potri.001G254800.1